One subsystem of AGORA2 Streptococcus salivarius M18, a genome-scale metabolic model of Streptococcus salivarius M18, version 2.01: 4 reactions and 1 gene.

1. GD1b synthase
   CMP-N-acetyl-beta-neuraminate(2-) + ganglioside GM1 <-> CMP + GD1b + proton  (cytosol)
   Genes: SSALIVM18_RS05595

2. GD2 synthase
   N-Acetyl-D-galactosaminyl-1,4-beta-N-acetylneuraminyl-2,3-alpha-D- galactosyl-1,4-beta-D-glucosylceramide + CMP-N-acetyl-beta-neuraminate(2-) <-> CMP + GD2 + proton  (cytosol)
   Genes: SSALIVM18_RS05595

3. GQ1 synthase
   CMP-N-acetyl-beta-neuraminate(2-) + GT1a <-> CMP + GQ1 + proton  (cytosol)
   Genes: SSALIVM18_RS05595

4. GT1b synthase
   CMP-N-acetyl-beta-neuraminate(2-) + N-acetylneuraminosyl-D-galactosyl-N-acetyl-D-galactosaminyl-(N-acetylneuraminosyl)-D-galactosyl-D-glucosylceramide dianion <-> CMP + GT1b + proton  (cytosol)
   Genes: SSALIVM18_RS05595

Subsystem: O-glycan degradation